A KEGG organism pathway
Organism: Lactobacillus delbrueckii subsp. bulgaricus ATCC 11842 (Prokaryotes > Bacteria > Bacilli > Lactobacillus)
Projected from a reference pathway through KEGG orthologs, so not all of it need apply to this organism.

Genes
- Ldb0645: Putative exonuclease [K02342; EC 2.7.7.7]
- Ldb1162: Putative exonuclease [K02342; EC 2.7.7.7]
- dnaE (Ldb0837): DNA polymerase III, alpha subunit (DnaE) [K02337; EC 2.7.7.7]
- polC (Ldb1337): DNA polymerase III, alpha subunit (gram-positive type) (PolC) [K03763; EC 2.7.7.7]
- dnaX (Ldb1635): DNA polymerase III, gamma/tau subunit [K02343; EC 2.7.7.7]
- Ldb1629: Conserved hypothetical protein [K02341; EC 2.7.7.7]
- holA (Ldb0771): DNA polymerase III, delta subunit [K02340; EC 2.7.7.7]
- dnaN (Ldb0002): DNA polymerase III, beta chain [K02338; EC 2.7.7.7]
- dnaC (Ldb0012): Replicative DNA helicase DnaC [K02314; EC 5.6.2.3]
- dnaG (Ldb1247): DNA primase [K02316; EC 2.7.7.101]
- ssb (Ldb0008): Single-stranded DNA-binding protein [K03111]
- rnhA1 (Ldb0176): Ribonuclease H1 [K03469; EC 3.1.26.4]
- rnhB (Ldb1275): Ribonuclease HII [K03470; EC 3.1.26.4]
- polA (Ldb1512): DNA polymerase I [K02335; EC 2.7.7.7]
- ligA (Ldb0466): NAD-dependent DNA ligase [K01972; EC 6.5.1.2]

This pathway is DNA replication - Lactobacillus delbrueckii subsp. bulgaricus ATCC 11842.
KEGG pathway ldb03030
Class: Genetic Information Processing > Replication and repair
